Lysine metabolism in Bacillus cereus ATCC 4342
Subsystem of AGORA2 Bacillus cereus ATCC 4342, a genome-scale metabolic model of Bacillus cereus ATCC 4342, version 2.01. It holds 16 reactions and 35 genes.

- L-3-Aminobutyryl-CoA + H+ => crotonoyl-CoA(4-) + Ammonium in the cytosol. 3-aminobutyryl-CoA ammonia-lyase (EC 4.3.1.14), encoded by WP_000658359.1.
- N2-Acetyl-L-aminoadipyl-delta-phosphate + NADPH => N2-Acetyl-L-aminoadipate semialdehyde + NADP+ + phosphate in the cytosol. Lysine biosynthesis AAA pathway 2/AcetylCoA to Lysine, encoded by WP_000414855.1 or WP_000591699.1 or BF35_RS01965 or BF35_RS22225.
- H2O + Lysopine + NADP+ <=> H+ + L-lysine + NADPH + Pyruvate in the cytosol. N2-(D-1-carboxylethyl)-L-lysine:NADP+ oxidoreductase (L-lysine-forming), encoded by WP_001041295.1 or BF35_RS26265 or WP_000027257.1 or WP_000956266.1 or WP_000360696.1 or BF35_RS20495 or BF35_RS25565 or BF35_RS12600.
- L-lysine <=> (3S)-3,6-Diaminohexanoate in the cytosol. Lysine 2,3-aminomutase (EC 5.4.3.2), encoded by BF35_RS02565 or WP_000902136.1.
- H+ + L-lysine => 1,5-Diaminopentane + CO2 in the cytosol. lysine decarboxylase (EC 4.1.1.18), encoded by WP_001075267.1 or WP_000084889.1 or BF35_RS21410.
- H2O + L-lysine + O2 => L-allysine + Hydrogen peroxide + Ammonium in the cytosol. L-lysine:oxygen 6-oxidoreductase (deaminating), encoded by BF35_RS27025.
- L-Aspartate 4-semialdehyde + Pyruvate <=> 4-hydroxy-tetrahydrodipicolinate + H2O + H+ in the cytosol. 4-hydroxy-tetrahydrodipicolinate synthase, encoded by 526977.3.3510.peg.
- 4-hydroxy-tetrahydrodipicolinate + H+ + NADH <=> H2O + NAD+ + 2,3,4,5-Tetrahydrodipicolinate in the cytosol. 4-hydroxy-tetrahydrodipicolinate reductase, encoded by 526977.3.1112.peg.
- L-glutamate + H2O + H+ + 2,3,4,5-Tetrahydrodipicolinate => LL-2,6-Diaminoheptanedioate + 2-Oxoglutarate in the cytosol. L,L-diaminopimelate aminotransferase (irreversible), encoded by 526977.3.3606.peg.
- LL-2,6-Diaminoheptanedioate <=> meso-2,6-Diaminoheptanedioate in the cytosol. diaminopimelate epimerase (EC 5.1.1.7), encoded by WP_000370316.1 or BF35_RS16270 or WP_000077386.1.
- meso-2,6-Diaminoheptanedioate + H+ => CO2 + L-lysine in the cytosol. diaminopimelate decarboxylase (EC 4.1.1.20), encoded by 526977.3.1933_22.peg or 526977.3.2765_21.peg or 526977.3.2852_22.peg.
- 2-Oxoglutarate + N6-Acetyl-LL-2,6-diaminoheptanedioate <=> N Acetyl L 2 amino 6 oxopimelate + L-glutamate in the cytosol. Acetyl-L,L-diaminopimelate aminotransferase (EC 2.6.1.-), encoded by 526977.3.3607.peg.
- D-lysine <=> 2,5-Diaminohexanoate in the cytosol. D-2,6-Diaminohexanoic acid 5,6-aminomutase, encoded by WP_033686178.1 or WP_000712928.1.
- H2O + N6-Acetyl-LL-2,6-diaminoheptanedioate => LL-2,6-Diaminoheptanedioate + Acetate in the cytosol. N-acetyl-L,L-diaminopimelate deacetylase irreversible, encoded by 526977.3.4798_17.peg.
- 2-Oxocarboxylate + D-lysine <=> 6-amino-2-oxohexanoic acid + D-Amino acid + H+ in the cytosol. D-Lysine:2-oxocarboxylate aminotransferase, encoded by WP_000648367.1 or WP_000312952.1.
- 2-oxoadipate(2-) + NAD+ + Ammonium <=> 2-aminomuconate(2-) + H2O + H+ + NADH in the cytosol. rxn01421, encoded by WP_000259554.1.